One subsystem of iCre1355_hetero (FarukEfe/McMasterU-iGEM-2025-Modelling), a genome-scale metabolic model of Chlamydomonas reinhardtii: 16 reactions and 15 genes.

reaction | equation | compartment | EC | gene rule | PMID
beta-carotene 15,15'-monooxygenase | beta-Carotene + O2 -> 2 all-trans-Retinal | chloroplast | 1.13.11.63, 1.14.99.36 | Cre02.g073900.t1.1 | -
11-cis-retinol:NAD oxidoreductase | 11-cis-Retinol + Nicotinamide adenine dinucleotide <-> 11-cis-Retinal + Nicotinamide adenine dinucleotide - reduced + H+ | eyespot | 1.1.1.315 | - | -
11-cis-retinol: NADP oxidoreductase | 11-cis-Retinol + Nicotinamide adenine dinucleotide phosphate <-> 11-cis-Retinal + Nicotinamide adenine dinucleotide phosphate - reduced + H+ | eyespot | 1.1.1.- | - | -
rhodopsin retinyltransferase (spontaneous) | 11-cis-Retinal + 2 H+ -> Rhodopsin + H2O | eyespot | - | Cre01.g002500.t1.2 or Cre14.g611300.t1.1 or Cre02.g074150.t1.1 or Cre02.g074150.t2.1 or Cre02.g085257.t1.2 or Cre11.g467678.t1.1 | -
rhodopsin photoisomerase (spontaneous, light-requiring) | Rhodopsin + 1.6 photon (451 to 526 nm, blue/green) -> Bathorhodopsin | eyespot | - | Cre01.g002500.t1.2 or Cre14.g611300.t1.1 or Cre02.g074150.t1.1 or Cre02.g074150.t2.1 or Cre02.g085257.t1.2 or Cre11.g467678.t1.1 | -
bathorhodopsin isomerase (spontaneous) | Bathorhodopsin -> Lumirhodopsin | eyespot | - | Cre01.g002500.t1.2 or Cre14.g611300.t1.1 or Cre02.g074150.t1.1 or Cre02.g074150.t2.1 or Cre02.g085257.t1.2 or Cre11.g467678.t1.1 | -
lumirhodopsin isomerase (spontaneous) | Lumirhodopsin -> Metarhodopsin | eyespot | - | Cre01.g002500.t1.2 or Cre14.g611300.t1.1 or Cre02.g074150.t1.1 or Cre02.g074150.t2.1 or Cre02.g085257.t1.2 or Cre11.g467678.t1.1 | -
metarhodopsin hydrolase (spontaneous) | Metarhodopsin + H2O -> all-trans-Retinal + 2 H+ | eyespot | - | Cre01.g002500.t1.2 or Cre14.g611300.t1.1 or Cre02.g074150.t1.1 or Cre02.g074150.t2.1 or Cre02.g085257.t1.2 or Cre11.g467678.t1.1 | -
retinol:NAD oxidoreductase | all-trans-Retinal + Nicotinamide adenine dinucleotide - reduced + H+ <-> all-trans-Retinol + Nicotinamide adenine dinucleotide | eyespot | 1.1.1.1, 1.1.1.105 | - | -
retinol: NADP oxidoreductase | all-trans-Retinal + Nicotinamide adenine dinucleotide phosphate - reduced + H+ <-> all-trans-Retinol + Nicotinamide adenine dinucleotide phosphate | eyespot | 1.1.1.-, 1.1.1.300 | - | -
acetyl-CoA:retinol O-acyltransferase | Acetyl-CoA + all-trans-Retinol -> Coenzyme A + all-trans-Retinyl acetate | eyespot | - | Cre01.g045903.t1.1 or Cre12.g557750.t1.1 or Cre03.g205050.t1.2 or Cre09.g386912.t1.1 or Cre06.g299050.t1.2 | -
all-trans-retinyl ester isomerohydrolase (acetate-utilizing) | all-trans-Retinyl acetate + H2O -> 11-cis-Retinol + Acetate + H+ | eyespot | - | Cre02.g073900.t1.1 | -
palmitoyl-CoA:retinol O-acyltransferase (cis-retinol) | Palmitoyl-CoA (n-C16:0CoA) + 11-cis-Retinol -> Coenzyme A + 11-cis-Retinyl palmitate | eyespot | 2.3.1.76 | Cre01.g045903.t1.1 or Cre12.g557750.t1.1 or Cre03.g205050.t1.2 or Cre09.g386912.t1.1 or Cre06.g299050.t1.2 | -
retinol saturase | all-trans-Retinol + Nicotinamide adenine dinucleotide phosphate - reduced + H+ -> all-trans-13,14-Dihydroretinol + Nicotinamide adenine dinucleotide phosphate | eyespot | - | Cre16.g674950.t1.2 or Cre16.g651923.t1.2 or Cre09.g407200.t1.2 | -
palmitoyl-CoA:retinol O-acyltransferase (trans-retinol) | Palmitoyl-CoA (n-C16:0CoA) + all-trans-Retinol -> Coenzyme A + all-trans-Retinyl palmitate | eyespot | 2.3.1.76 | Cre01.g045903.t1.1 or Cre12.g557750.t1.1 or Cre03.g205050.t1.2 or Cre09.g386912.t1.1 or Cre06.g299050.t1.2 | -
all-trans-retinyl ester isomerohydrolase (palmitate-utilizing) | all-trans-Retinyl palmitate + H2O -> 11-cis-Retinol + Hexadecanoate (n-C16:0) + H+ | eyespot | - | Cre02.g073900.t1.1 | -

Subsystem: Retinol metabolism